Metabolic pathways - Podospora pseudoanserina (part 10 of 10)
KEGG pathway ppsa01100
Organism: Podospora pseudoanserina (Eukaryotes > Fungi > Ascomycetes > Sordariomycetes)
Genes are placed on KEGG's reference pathway by orthology. The organism may not use every step.

[Further reactions]
2-Hydroxyglutarate <=> 2-Oxoglutarate. 2-Hydroxyglutarate + FAD <=> 2-Oxoglutarate + FADH2 (R03534, EC 1.1.99.2). Catalysed by 2-hydroxyglutarate dehydrogenase: QC764_602640.
3'-AMP <=> Adenosine. 3'-AMP + H2O <=> Adenosine + Orthophosphate (R01562, EC 3.1.3.6). Catalysed by 5'/3'-nucleotidase: QC764_501170.
3'-UMP <=> Uridine. 3'-UMP + H2O <=> Uridine + Orthophosphate (R01877, EC 3.1.3.6). Catalysed by 5'/3'-nucleotidase: QC764_501170.
Cyanate <=> Carbamate. Cyanate + H+ + HCO3- <=> CO2 + Carbamate (R03546, EC 4.2.1.104). Catalysed by cyanate lyase: cyn1 (QC764_202300).
Carbamate <=> Carbamoyl phosphate. ATP + Carbamate <=> ADP + Carbamoyl phosphate (R01395, EC 6.3.5.5). Catalysed by carbamoyl-phosphate synthase large subunit: CPA2_1; carbamoyl-phosphate synthase small subunit: CPA1; carbamoyl-phosphate synthase / aspartate carbamoyltransferase: URA2.
D-Allose 6-phosphate <=> D-Allulose 6-phosphate (R09030, EC 5.3.1.6). Catalysed by ribose 5-phosphate isomerase B: QC764_601020.
Linoleate <=> Phosphatidylcholine. Phosphatidylcholine + H2O <=> 1-Acyl-sn-glycero-3-phosphocholine + Linoleate (R07064, EC 3.1.1.4). Catalysed by TAG lipase / steryl ester hydrolase / phospholipase A2 / LPA acyltransferase: TGL5; cytosolic phospholipase A2: QC764_304760.
Glutaminyl-tRNA <=> L-Glutamine. ATP + L-Glutamine + tRNA(Gln) <=> AMP + Diphosphate + Glutaminyl-tRNA (R03652, EC 6.1.1.18). Catalysed by glutaminyl-tRNA synthetase: GLN4 (QC764_301260).
5,6-Dihydroxyindole <=> Indole-5,6-quinone. 2 5,6-Dihydroxyindole + Oxygen <=> 2 Indole-5,6-quinone + 2 H2O (R04884, EC 1.14.18.1). Catalysed by tyrosinase: QC764_105740, QC764_108060, QC764_115850, QC764_118030, QC764_121700, QC764_300460, QC764_300971, QC764_506690, QC764_507480, QC764_510090, QC764_510410, QC764_602370, QC764_603730, QC764_610120, QC764_610400, QC764_700690.
Aminoacetone <=> Methylglyoxal. Aminoacetone + H2O + Oxygen <=> Methylglyoxal + Ammonia + Hydrogen peroxide (R02529, EC 1.4.3.21, 1.4.3.4). Catalysed by monoamine oxidase: QC764_403920; primary-amine oxidase: AMO1, QC764_504820, QC764_507980, QC764_509740.
Phylloquinone <=> Phylloquinol. Phylloquinone + NADH + H+ <=> Phylloquinol + NAD+ (R03816, EC 1.6.5.2). Catalysed by NAD(P)H dehydrogenase (quinone): PST2.
Tryparedoxin <=> Tryparedoxin disulfide. 2'-Deoxyribonucleoside diphosphate + Tryparedoxin disulfide + H2O <=> Ribonucleoside diphosphate + Tryparedoxin (R08363, EC 1.17.4.1). Catalysed by ribonucleoside-diphosphate reductase subunit M1: RNR1; ribonucleoside-diphosphate reductase subunit M2: RNR2.
Protein lysine <=> Protein N6-methyl-L-lysine. Protein lysine + S-Adenosyl-L-methionine <=> Protein N6-methyl-L-lysine + S-Adenosyl-L-homocysteine (R03875, EC 2.1.1.354, 2.1.1.355, 2.1.1.359, 2.1.1.360). Catalysed by [histone H3]-lysine4 N-trimethyltransferase ASH1L: QC764_120820; [histone H3]-lysine9 N-trimethyltransferase SUV39H: QC764_600990; [histone H3]-lysine4 N-trimethyltransferase SETD1: SET1 (QC764_206140); [histone H3]-lysine79 N-trimethyltransferase: DOT1 (QC764_706450); [histone H3]-lysine36 N-trimethyltransferase: SET2 (QC764_707710).
Protein N6-methyl-L-lysine <=> Protein N6,N6-dimethyl-L-lysine. S-Adenosyl-L-methionine + Protein N6-methyl-L-lysine <=> S-Adenosyl-L-homocysteine + Protein N6,N6-dimethyl-L-lysine (R04866, EC 2.1.1.354, 2.1.1.355, 2.1.1.359, 2.1.1.360, 2.1.1.362). Catalysed by [histone H3]-lysine4 N-trimethyltransferase ASH1L: QC764_120820; [histone H3]-lysine9 N-trimethyltransferase SUV39H: QC764_600990; [histone H3]-lysine4 N-trimethyltransferase SETD1: SET1; [histone H3]-lysine79 N-trimethyltransferase: DOT1; [histone H4]-N-methyl-L-lysine20 N-methyltransferase: set9 (QC764_703820); [histone H3]-lysine36 N-trimethyltransferase: SET2.
Protein N6,N6-dimethyl-L-lysine <=> Protein N6,N6,N6-trimethyl-L-lysine. S-Adenosyl-L-methionine + Protein N6,N6-dimethyl-L-lysine <=> S-Adenosyl-L-homocysteine + Protein N6,N6,N6-trimethyl-L-lysine (R04867, EC 2.1.1.354, 2.1.1.355, 2.1.1.359, 2.1.1.360). Catalysed by [histone H3]-lysine4 N-trimethyltransferase ASH1L: QC764_120820; [histone H3]-lysine9 N-trimethyltransferase SUV39H: QC764_600990; [histone H3]-lysine4 N-trimethyltransferase SETD1: SET1; [histone H3]-lysine79 N-trimethyltransferase: DOT1; [histone H3]-lysine36 N-trimethyltransferase: SET2.
Glutaminyl-tRNA <=> L-Glutamyl-tRNA(Gln). Glutaminyl-tRNA + L-Glutamate + Orthophosphate + ADP <=> L-Glutamyl-tRNA(Gln) + L-Glutamine + ATP + H2O (R03905, EC 6.3.5.7). Catalysed by aspartyl-tRNA(Asn)/glutamyl-tRNA(Gln) amidotransferase subunit A: HER2 (QC764_117240); aspartyl-tRNA(Asn)/glutamyl-tRNA(Gln) amidotransferase subunit B: QC764_509870.
3'-CMP <=> Cytidine. 3'-CMP + H2O <=> Cytidine + Orthophosphate (R02370, EC 3.1.3.6). Catalysed by 5'/3'-nucleotidase: QC764_501170.
3-Hydroxyisovaleryl-CoA <=> 3-Methylcrotonyl-CoA. 3-Hydroxyisovaleryl-CoA <=> 3-Methylcrotonyl-CoA + H2O (R04137, EC 4.2.1.17). Catalysed by enoyl-CoA hydratase: QC764_600075, QC764_710210.
Globoside <=> alpha-D-Galactosyl-(1->4)-beta-D-galactosyl-(1->4)-beta-D-glucosyl-(1<->1)-ceramide. alpha-D-Galactosyl-(1->4)-beta-D-galactosyl-(1->4)-beta-D-glucosyl-(1<->1)-ceramide + N-Acetyl-D-galactosamine <=> Globoside + H2O (R04184, EC 3.2.1.52). Catalysed by hexosaminidase: NAG1_1.
alpha-D-Galactosyl-(1->4)-beta-D-galactosyl-(1->4)-beta-D-glucosyl-(1<->1)-ceramide <=> Lactosylceramide. alpha-D-Galactosyl-(1->4)-beta-D-galactosyl-(1->4)-beta-D-glucosyl-(1<->1)-ceramide + H2O <=> D-Galactose + Lactosylceramide (R03618, EC 3.2.1.22). Catalysed by alpha-galactosidase: QC764_506680, QC764_607390.
(2S,3S)-3-Hydroxy-2-methylbutanoyl-CoA <=> 2-Methylbut-2-enoyl-CoA. (2S,3S)-3-Hydroxy-2-methylbutanoyl-CoA <=> 2-Methylbut-2-enoyl-CoA + H2O (R04204, EC 4.2.1.17). Catalysed by enoyl-CoA hydratase: QC764_600075, QC764_710210.
2-Methylbut-2-enoyl-CoA <=> (S)-2-Methylbutanoyl-CoA. (S)-2-Methylbutanoyl-CoA + Acceptor <=> 2-Methylbut-2-enoyl-CoA + Reduced acceptor (R03172, EC 1.3.8.5, 1.3.8.7). Catalysed by acyl-CoA dehydrogenase: QC764_116230, QC764_210530; short-chain 2-methylacyl-CoA dehydrogenase: QC764_608420.
2-Aminoethylphosphonate <=> CMP-2-aminoethylphosphonate. CTP + 2-Aminoethylphosphonate <=> Diphosphate + CMP-2-aminoethylphosphonate (R04247, EC 2.7.7.14). Catalysed by ethanolamine-phosphate cytidylyltransferase: MUQ1.
CMP-2-aminoethylphosphonate <=> Diacylglyceryl-2-aminoethylphosphonate. CMP-2-aminoethylphosphonate + 1,2-Diacyl-sn-glycerol <=> CMP + Diacylglyceryl-2-aminoethylphosphonate (R04920, EC 2.7.8.1). Catalysed by ethanolaminephosphotransferase: QC764_102100, EPT1.
O-1-Alk-1-enyl-2-acyl-sn-glycero-3-phosphoethanolamine <=> 1-Alkenyl-2-acylglycerol. O-1-Alk-1-enyl-2-acyl-sn-glycero-3-phosphoethanolamine + CMP <=> 1-Alkenyl-2-acylglycerol + CDP-ethanolamine (R07384, EC 2.7.8.1). Catalysed by ethanolaminephosphotransferase: QC764_102100, EPT1.
O-1-Alk-1-enyl-2-acyl-sn-glycero-3-phosphoethanolamine <=> 2-Acyl-1-(1-alkenyl)-sn-glycero-3-phosphate. O-1-Alk-1-enyl-2-acyl-sn-glycero-3-phosphoethanolamine + H2O <=> 2-Acyl-1-(1-alkenyl)-sn-glycero-3-phosphate + Ethanolamine (R07385, EC 3.1.4.4). Catalysed by phospholipase D1/2: QC764_122750, QC764_301360, SPO14.
N-Acetyl-D-galactosaminyl-(N-acetylneuraminyl)-D-galactosyl-D-glucosylceramide <=> GM3. N-Acetyl-D-galactosaminyl-(N-acetylneuraminyl)-D-galactosyl-D-glucosylceramide + H2O <=> GM3 + N-Acetyl-D-galactosamine (R04586, EC 3.2.1.52). Catalysed by hexosaminidase: NAG1_1.
5-Hydroxyindoleacetaldehyde <=> 5-Hydroxyindoleacetate. 5-Hydroxyindoleacetaldehyde + NAD+ + H2O <=> 5-Hydroxyindoleacetate + H+ + NADH (R04903, EC 1.2.1.3). Catalysed by aldehyde dehydrogenase (NAD+): ALD2, QC764_404550, ALD5.
5-Hydroxykynurenamine <=> 4,6-Dihydroxyquinoline. 5-Hydroxykynurenamine + H2O + Oxygen <=> 4,6-Dihydroxyquinoline + Ammonia + Hydrogen peroxide + H2O (R04908, EC 1.4.3.4). Catalysed by monoamine oxidase: QC764_403920.
Se-Methyl-L-selenocysteine <=> Methaneselenol. Se-Methyl-L-selenocysteine + H2O <=> Pyruvate + Ammonia + Methaneselenol (R09366, EC 4.4.1.1). Catalysed by cystathionine gamma-lyase: CYS3_1.
L-Selenocysteine <=> L-Selenocystathionine. O-Phosphorylhomoserine + L-Selenocysteine <=> L-Selenocystathionine + Orthophosphate (R04944, EC 2.5.1.48). Catalysed by cystathionine gamma-synthase: QC764_106770, STR2.
L-Selenocystathionine <=> Selenohomocysteine. L-Selenocystathionine + H2O <=> Selenohomocysteine + Ammonia + Pyruvate (R04941, EC 4.4.1.13). Catalysed by cysteine-S-conjugate beta-lyase: STR3.
Selenohomocysteine <=> L-Selenomethionine. Selenohomocysteine + 5-Methyltetrahydropteroyltri-L-glutamate <=> L-Selenomethionine + Tetrahydropteroyltri-L-glutamate (R09365, EC 2.1.1.14). Catalysed by 5-methyltetrahydropteroyltriglutamate--homocysteine methyltransferase: MET6.
L-Selenomethionine <=> Methaneselenol. L-Selenomethionine + H2O <=> Methaneselenol + Ammonia + 2-Oxobutanoate (R04770, EC 4.4.1.1). Catalysed by cystathionine gamma-lyase: CYS3_1.
L-Selenomethionine <=> Selenomethionyl-tRNA(Met). ATP + L-Selenomethionine + tRNA(Met) <=> AMP + Diphosphate + Selenomethionyl-tRNA(Met) (R04773, EC 6.1.1.10). Catalysed by methionyl-tRNA synthetase: QC764_104020, MSM1 (QC764_205900), QC764_507035, QC764_706540.
L-Selenocysteine <=> L-Selenocystathionine. O-Succinyl-L-homoserine + L-Selenocysteine <=> L-Selenocystathionine + Succinate (R04946, EC 2.5.1.48). Catalysed by cystathionine gamma-synthase: QC764_106770, STR2.
GA2 <=> Lactosylceramide. GA2 + H2O <=> Lactosylceramide + N-Acetyl-D-galactosamine (R03492, EC 3.2.1.52). Catalysed by hexosaminidase: NAG1_1.
Guanosine 3'-phosphate <=> Guanosine. Guanosine 3'-phosphate + H2O <=> Guanosine + Orthophosphate (R02148, EC 3.1.3.6). Catalysed by 5'/3'-nucleotidase: QC764_501170.
trans-3-Chloroacrylic acid <=> trans-3-Chloroallyl aldehyde. trans-3-Chloroallyl aldehyde + H2O <=> trans-3-Chloroacrylic acid + 2 H+ (R05237, EC 1.2.1.3). Catalysed by aldehyde dehydrogenase (NAD+): ALD2, QC764_404550, ALD5.
trans-3-Chloroallyl aldehyde <=> trans-3-Chloro-2-propene-1-ol. trans-3-Chloro-2-propene-1-ol + NAD+ <=> trans-3-Chloroallyl aldehyde + NADH + H+ (R05233, EC 1.1.1.1). Catalysed by S-(hydroxymethyl)glutathione dehydrogenase / alcohol dehydrogenase: FDH1_1; alcohol dehydrogenase, propanol-preferring: ADH1_1, ADH1_2.
cis-3-Chloroacrylic acid <=> cis-3-Chloroallyl aldehyde. cis-3-Chloroallyl aldehyde + H2O <=> cis-3-Chloroacrylic acid + 2 H+ (R05238, EC 1.2.1.3). Catalysed by aldehyde dehydrogenase (NAD+): ALD2, QC764_404550, ALD5.
cis-3-Chloroallyl aldehyde <=> cis-3-Chloro-2-propene-1-ol. cis-3-Chloro-2-propene-1-ol + NAD+ <=> cis-3-Chloroallyl aldehyde + NADH + H+ (R05234, EC 1.1.1.1). Catalysed by S-(hydroxymethyl)glutathione dehydrogenase / alcohol dehydrogenase: FDH1_1; alcohol dehydrogenase, propanol-preferring: ADH1_1, ADH1_2.
Chloroacetic acid <=> Chloroacetaldehyde. Chloroacetaldehyde + NAD+ + H2O <=> Chloroacetic acid + NADH + H+ (R05286, EC 1.2.1.3). Catalysed by aldehyde dehydrogenase (NAD+): ALD2, QC764_404550, ALD5.
Chloroacetic acid <=> Glycolate. Chloroacetic acid + H2O <=> Glycolate + Hydrochloric acid (R05287, EC 3.8.1.2). Catalysed by 2-haloacid dehalogenase: QC764_201020, QC764_508640.
1-Phosphatidyl-1D-myo-inositol 3,5-bisphosphate <=> 1-Phosphatidyl-1D-myo-inositol 3-phosphate. ATP + 1-Phosphatidyl-1D-myo-inositol 3-phosphate <=> ADP + 1-Phosphatidyl-1D-myo-inositol 3,5-bisphosphate (R05802, EC 2.7.1.150). Catalysed by 1-phosphatidylinositol-3-phosphate 5-kinase: MDM12_1 (QC764_102720).
L-Allothreonine <=> Glycine. L-Allothreonine <=> Glycine + Acetaldehyde (R06171, EC 4.1.2.48). Catalysed by threonine aldolase: QC764_102060.
D-Sorbitol <=> L-Sorbose. D-Sorbitol + NADP+ <=> L-Sorbose + NADPH + H+ (R07346, EC 1.1.1.289). Catalysed by sorbose reductase: SOU1, LXR1 (QC764_510500).
1-(1-Alkenyl)-sn-glycero-3-phosphoethanolamine <=> O-1-Alk-1-enyl-2-acyl-sn-glycero-3-phosphoethanolamine. O-1-Alk-1-enyl-2-acyl-sn-glycero-3-phosphoethanolamine + H2O <=> 1-(1-Alkenyl)-sn-glycero-3-phosphoethanolamine + Carboxylate (R07379, EC 3.1.1.4). Catalysed by TAG lipase / steryl ester hydrolase / phospholipase A2 / LPA acyltransferase: TGL5; cytosolic phospholipase A2: QC764_304760.
(R)-Lipoate <=> Lipoyl-AMP. ATP + (R)-Lipoate <=> Diphosphate + Lipoyl-AMP (R07770, EC 6.3.1.20). Catalysed by lipoate---protein ligase: QC764_309780.
Phosphatidylinositol-3,4,5-trisphosphate <=> 1-Phosphatidyl-1D-myo-inositol 3,4-bisphosphate. Phosphatidylinositol-3,4,5-trisphosphate + H2O <=> 1-Phosphatidyl-1D-myo-inositol 3,4-bisphosphate + Orthophosphate (R09827, EC 3.1.3.36). Catalysed by inositol polyphosphate 5-phosphatase INPP5B/F: QC764_204830; synaptojanin: syj1.
Linamarin <=> Acetone cyanohydrin. Linamarin + H2O <=> Acetone cyanohydrin + beta-D-Glucose (R10040, EC 3.2.1.21). Catalysed by beta-glucosidase: QC764_710520; beta-glucosidase: QC764_108840, QC764_209330, QC764_210270, CEL3A, QC764_403750, BGL4_1, QC764_610960, BGL4_2.
Nitroalkane <=> Nitrite. Nitroalkane + H2O + Oxygen <=> Aldehyde + Nitrite + Hydrogen peroxide (R10388, EC 1.7.3.1). Catalysed by nitroalkane oxidase: QC764_506340.
Nitroalkane <=> Nitrite. Nitroalkane + H2O + Oxygen <=> Ketone + Nitrite + Hydrogen peroxide (R10389, EC 1.7.3.1). Catalysed by nitroalkane oxidase: QC764_506340.
L-Rhamnose <=> L-Rhamnono-1,4-lactone. L-Rhamnose + NADP+ <=> L-Rhamnono-1,4-lactone + NADPH + H+ (R10788, EC 1.1.1.377, 1.1.1.378). Catalysed by L-rhamnose 1-dehydrogenase: QC764_400940.
Very-long-chain (3R)-3-hydroxyacyl-CoA <=> Very-long-chain 3-oxoacyl-CoA. Very-long-chain (3R)-3-hydroxyacyl-CoA + NADP+ <=> Very-long-chain 3-oxoacyl-CoA + NADPH + H+ (R10826, EC 1.1.1.330). Catalysed by 17beta-estradiol 17-dehydrogenase / very-long-chain 3-oxoacyl-CoA reductase: QC764_606580.
Very-long-chain (3R)-3-hydroxyacyl-CoA <=> Very-long-chain trans-2,3-dehydroacyl-CoA. Very-long-chain (3R)-3-hydroxyacyl-CoA <=> Very-long-chain trans-2,3-dehydroacyl-CoA + H2O (R10827, EC 4.2.1.134). Catalysed by very-long-chain (3R)-3-hydroxyacyl-CoA dehydratase: QC764_707470.
L-Allothreonine <=> L-2-Amino-3-oxobutanoic acid. L-Allothreonine + NADP+ <=> L-2-Amino-3-oxobutanoic acid + NADPH + H+ (R10851, EC 1.1.1.381). Catalysed by 3-hydroxy acid dehydrogenase / malonic semialdehyde reductase: QC764_602210.
1-Phosphatidyl-1D-myo-inositol 3,5-bisphosphate <=> 1-Phosphatidyl-1D-myo-inositol 5-phosphate. 1-Phosphatidyl-1D-myo-inositol 3,5-bisphosphate + H2O <=> 1-Phosphatidyl-1D-myo-inositol 5-phosphate + Orthophosphate (R10928, EC 3.1.3.95). Catalysed by myotubularin-related protein 6/7/8: YMR1 (QC764_706700).
(S)-2-Aminobutanoate <=> 2-Oxobutanoate. (S)-2-Aminobutanoate + 2-Oxoglutarate <=> 2-Oxobutanoate + L-Glutamate (R10991, EC 2.6.1.42). Catalysed by branched-chain amino acid aminotransferase: QC764_105690, QC764_209970, BAT2.
(S)-2-Aminobutanoate <=> gamma-L-Glutamyl-L-2-aminobutyrate. ATP + L-Glutamate + (S)-2-Aminobutanoate <=> ADP + Orthophosphate + gamma-L-Glutamyl-L-2-aminobutyrate (R10993, EC 6.3.2.2). Catalysed by glutamate---cysteine ligase catalytic subunit: GSH1; glutamate---cysteine ligase regulatory subunit: QC764_200350.
gamma-L-Glutamyl-L-2-aminobutyrate <=> Ophthalmate. ATP + gamma-L-Glutamyl-L-2-aminobutyrate + Glycine <=> ADP + Orthophosphate + Ophthalmate (R10994, EC 6.3.2.3). Catalysed by glutathione synthase: GSH2.
L-Rhamnose <=> L-Rhamnono-1,4-lactone. L-Rhamnose + NAD+ <=> L-Rhamnono-1,4-lactone + NADH + H+ (R10995, EC 1.1.1.378). Catalysed by L-rhamnose 1-dehydrogenase: QC764_400940.
(R)-Lipoate <=> Enzyme N6-(lipoyl)lysine. ATP + (R)-Lipoate + [Lipoyl-carrier protein]-L-lysine <=> Protein N6-(lipoyl)lysine + AMP + Diphosphate (R11143, EC 6.3.1.20). Catalysed by lipoate---protein ligase: QC764_309780.
1-Phosphatidyl-1D-myo-inositol 3,5-bisphosphate <=> 1-Phosphatidyl-1D-myo-inositol 3-phosphate. 1-Phosphatidyl-1D-myo-inositol 3,5-bisphosphate + H2O <=> 1-Phosphatidyl-1D-myo-inositol 3-phosphate + Orthophosphate (R12124, EC 3.1.3.-). Catalysed by phosphatidylinositol 3,5-bisphosphate 5-phosphatase: FIG4 (QC764_602900).
Polyprenol <=> Dolichol. Dolichol + NADP+ <=> Polyprenol + NADPH + H+ (R12299, EC 1.3.1.94). Catalysed by 3-oxo-5-alpha-steroid 4-dehydrogenase 3 / polyprenol reductase: DFG10.
Dolichal <=> ditrans,polycis-Polyprenal. Dolichal + NADP+ <=> ditrans,polycis-Polyprenal + NADPH + H+ (R13444, EC 1.3.1.94). Catalysed by 3-oxo-5-alpha-steroid 4-dehydrogenase 3 / polyprenol reductase: DFG10.
(R)-Lipoate <=> Lipoylprotein. ATP + (R)-Lipoate + Glycine cleavage system H <=> Lipoylprotein + AMP + Diphosphate (R12433, EC 6.3.1.20). Catalysed by lipoate---protein ligase: QC764_309780.
Dihydrolipoate <=> Dihydrolipoyl-AMP. ATP + Dihydrolipoate <=> Dihydrolipoyl-AMP + Diphosphate (R12434). Catalysed by lipoate---protein ligase: QC764_309780.
C22972 <=> C22966 + Hexadecanoic acid. C22972 + H2O <=> C22966 + Hexadecanoic acid (R12687, EC 3.-.-.-). Catalysed by GPI inositol-deacylase: BST1.
C22966 <=> C22967. C22966 + H2O <=> C22967 + Unsaturated fatty acid (R13395, EC 3.1.1.-). Catalysed by post-GPI attachment to proteins factor 3: QC764_108190.
Daidzin <=> Daidzein. Daidzin + H2O <=> Daidzein + beta-D-Glucose (R13051, EC 3.2.1.21). Catalysed by beta-glucosidase: QC764_108840, QC764_209330, QC764_210270, CEL3A, QC764_403750, BGL4_1, QC764_610960, BGL4_2.
beta-D-Fructose 2,6-bisphosphate <=> D-Fructose 6-phosphate. ATP + D-Fructose 6-phosphate <=> ADP + beta-D-Fructose 2,6-bisphosphate (R13202, EC 2.7.1.105). Catalysed by 6-phosphofructo-2-kinase: PFK26 (QC764_306610).
Acyl-[acyl-carrier protein] + Malonyl-[acyl-carrier protein] <=> 3-Oxoacyl-[acyl-carrier protein] + CO2 + Acyl-carrier protein (R02768, EC 2.3.1.179). Catalysed by 3-oxoacyl-[acyl-carrier-protein] synthase II: CEM1.

[Other genes on the map]
RIP1 (QC764_600240): Cytochrome b-c1 complex subunit Rieske, mitochondrial [K00411; EC 7.1.1.8]
CYT1 (QC764_112550): cytochrome c1 [K00413]
QCR2 (QC764_604730): ubiquinol-cytochrome c reductase core subunit 1 [K00415]
QCR6_1 (QC764_0067360): Cytochrome b-c1 complex subunit 6, mitochondrial [K00416]
QCR7 (QC764_212970): Cytochrome b-c1 complex subunit 7, mitochondrial [K00417]
QCR8 (QC764_212750): Cytochrome b-c1 complex subunit 8, mitochondrial [K00418]
QCR9 (QC764_102190): Cytochrome b-c1 complex subunit 9, mitochondrial [K00419]
OLE1_1 (QC764_304190): stearoyl-CoA 9-desaturase [K00507; EC 1.14.19.1]
OLE1_2 (QC764_308420): stearoyl-CoA 9-desaturase [K00507; EC 1.14.19.1]
PMA1 (QC764_306820): plasma membrane H+-ATPase [K01535; EC 7.1.2.1]
TIM11 (QC764_103740): F1F0 ATP synthase subunit e, mitochondrial [K01549]
ATP4 (QC764_117630): atp4 subunit B of the stator stalk of mitochondrial F1F0 ATP synthase [K02127]
atp9 (QC764_700020): ATP synthetase subunit 9 [K02128]
ATP1 (QC764_108390): Alpha subunit of the F1 sector of mitochondrial F1F0 ATP synthase [K02132]
ATP2 (QC764_605610): atp2, beta subunit of the F1 sector of mitochondrial F1F0 ATP synthase [K02133; EC 7.1.2.2]
ATP16 (QC764_702170): delta subunit of the central stalk of mitochondrial F1F0 ATP synthase, atp16 [K02134]
QC764_604720: hypothetical protein [K02135]
ATP3 (QC764_109450): atp3 gamma subunit of the F1 sector of mitochondrial F1F0 ATP synthase [K02136]
ATP5 (QC764_308090): ATP synthase F0 subcomplex subunit OSCP atp5 [K02137]
ATP7 (QC764_114370): ATP synthase d subunit [K02138]
ATP17 (QC764_124160): ATP synthase f chain, mitochondrial precursor [K02139]
ATP20 (QC764_102480): ATP synthase subunit G atp20 [K02140]
ATP14 (QC764_109080): ATP synthase F0 subcomplex subunit H atp14 [K02141]
ATP18 (QC764_610810): atp18 subunit J of the mitochondrial F1F0 ATP synthase [K02142]
QC764_600760: hypothetical protein [K02143]
VMA13 (QC764_113520): H(+)-transporting V1 sector ATPase subunit H [K02144]
VMA1 (QC764_206150): H(+)-transporting V1 sector ATPase subunit A [K02145; EC 7.1.2.2]
VMA6 (QC764_604920): H(+)-transporting V0 sector ATPase subunit d [K02146]
VMA2 (QC764_307550): Vacuolar ATP synthase subunit B [K02147]
VMA5 (QC764_112780): Vacuolar ATP synthase subunit C [K02148]
VMA8 (QC764_602180): H(+)-transporting V1 sector ATPase subunit D [K02149]
VMA4 (QC764_119250): V-ATPase V1 sector subunit E [K02150]
VMA7 (QC764_303840): H(+)-transporting V1 sector ATPase subunit F [K02151]
VMA10 (QC764_401680): H(+)-transporting V1 sector ATPase subunit G [K02152]
VMA9 (QC764_603601): H(+)-transporting V0 sector ATPase subunit e [K02153]
VPH1 (QC764_604180): H(+)-transporting V0 sector ATPase subunit a [K02154]
VMA11 (QC764_117190): v-type proton ATPase 16 kDa proteolipid subunit 2 [K02155]
CUP5 (QC764_202980): vacuolar ATPase V0 domain subunit c [K02155]
QC764_708320: uncharacterized protein [K02155]
COX11 (QC764_306850): Cytochrome c oxidase assembly protein cox11, mitochondrial [K02258]
COX17 (QC764_108580): Cytochrome c oxidase copper chaperone [K02260]
cox5 (QC764_605480): Cytochrome c oxidase subunit 5B, mitochondrial [K02263]
COX6 (QC764_211540): Cytochrome c oxidase subunit 6 [K02264]
COX4 (QC764_700570): Cytochrome c oxidase subunit 4 [K02265]
EAT5 (QC764_120570): Cytochrome c oxidase subunit 13, mitochondrial [K02266]
COX12 (QC764_308970): Cytochrome c oxidase subunit 6B [K02267]
COX9 (QC764_400755): Cytochrome c oxidase subunit 7A [K02269]
COX15_1 (QC764_306130): Cytochrome c oxidase assembly protein cox15 [K02272]
NAG1_2 (QC764_408680): Glucosamine-6-phosphate isomerase (Glucosamine-6-phosphate deaminase) (GNPDA) (GlcN6P deaminase) [K02564; EC 3.5.99.6]
QC764_119840: hypothetical protein [K03372; EC 2.3.1.-]
vma16 (QC764_601870): V-type proton ATPase subunit c'' [K03661]
QC764_124200: hypothetical protein [K03885; EC 1.6.5.9]
NDE1_2 (QC764_705390): NADH:ubiquinone oxidoreductase [K03885; EC 1.6.5.9]
NdufS4 (QC764_124170): ndufs4 NADH dehydrogenase Fe-S protein subunit [K03937]
QC764_208690: hypothetical protein [K03938]
QC764_706660: uncharacterized protein [K03939]
QC764_304100: hypothetical protein [K03949]
NdufA6 (QC764_708180): ndufa6 NADH-ubiquinone oxidoreductase subunit [K03950]
NdufA8 (QC764_122280): ndufa8, NADH-ubiquinone oxidoreductase complex I 19kd subunit [K03952]
EFM5_1 (QC764_506010): Protein-lysine N-methyltransferase efm5 [K03953]
ACP2 (QC764_507500): mitochondrial acyl carrier protein [K03955]
QC764_707670: uncharacterized protein [K03959]
QC764_213790: hypothetical protein [K03963]
QC764_509940: hypothetical protein [K03964]
QC764_505380: hypothetical protein [K03965]
GAA1 (QC764_505990): Glycosyl phosphatidyl inositol protein transamidase complex subunit [K05289]
GPI8 (QC764_0099560): glycosylphosphatidylinositol anchor biosynthesis [K05290]
GPI17 (QC764_504710): GPI transamidase component [K05291]
GPI16 (QC764_404750): Subunit of the glycosylphosphatidylinositol transamidase complex-like protein [K05292]
QC764_101630: hypothetical protein [K05293]
MNN9 (QC764_109230): Golgi mannosyltransferase complex subunit [K05529; EC 2.4.1.232]
MNN10 (QC764_112210): alpha-1,6-mannosyltransferase [K05531; EC 2.4.1.-]
MNN11 (QC764_307930): putative alpha-1,6-mannosyltransferase mnn11 [K05532; EC 2.4.1.-]
ANP1 (QC764_602080): Mannan polymerase II complex anp1 subunit [K05533; EC 2.4.1.-]
CYC1 (QC764_308590): iso-1-cytochrome c [K08738]
FAH12 (QC764_504330): Oleate hydroxylase fah12 [K10256; EC 1.14.19.6, 1.14.19.22]
QC764_506560: hypothetical protein [K11353]
FBP26 (QC764_311390): Fructose-2,6-bisphosphatase [K19029; EC 2.7.1.105, 3.1.3.46]
QC764_210590: hypothetical protein [K19030; EC 2.7.1.105, 3.1.3.46]
TPS3 (QC764_105680): Trehalose-6-P synthase/phosphatase complex subunit [K22337]
QC764_701450: uncharacterized protein [K22993; EC 1.14.19.6, 1.14.19.-]
GUP1 (QC764_111270): glycerol transporter [K25162]

[Modules complete in this genome]
Valine/isoleucine biosynthesis, pyruvate => valine / 2-oxobutanoate => isoleucine (M00019)
Serine biosynthesis, glycerate-3P => serine (M00020)
Shikimate pathway, phosphoenolpyruvate + erythrose-4P => chorismate (M00022)
Tryptophan biosynthesis, chorismate => tryptophan (M00023)
Phenylalanine biosynthesis, chorismate => phenylpyruvate => phenylalanine (M00024)
Tyrosine biosynthesis, chorismate => HPP => tyrosine (M00025)
GABA (gamma-Aminobutyrate) shunt (M00027)
C10-C20 isoprenoid biosynthesis, non-plant eukaryotes (M00367)
Histidine biosynthesis, PRPP => histidine (M00026)
Ornithine biosynthesis, glutamate => ornithine (M00028)
Lysine biosynthesis, AAA pathway, 2-oxoglutarate => 2-aminoadipate => lysine (M00030)
Methionine degradation (M00035)
Ubiquinone biosynthesis, eukaryotes, 4-hydroxybenzoate + polyprenyl-PP => ubiquinone (M00128)
De novo purine biosynthesis, PRPP + glutamine => IMP (M00048)
Guanine ribonucleotide biosynthesis, IMP => GDP,GTP (M00050)
Pyrimidine ribonucleotide biosynthesis, UMP => UDP/UTP,CDP/CTP (M00052)
Polyamine biosynthesis, arginine => ornithine => putrescine (M00134)
Deoxyribonucleotide biosynthesis, ADP/GDP/CDP/UDP => dATP/dGTP/dCTP/dUTP (M00053)
Methionine salvage pathway (M00034)
Leucine degradation, leucine => acetoacetate + acetyl-CoA (M00036)
beta-Oxidation, acyl-CoA synthesis (M00086)
C1-unit interconversion, eukaryotes (M00141)
Cysteine biosynthesis, homocysteine + serine => cysteine (M00338)
NADH dehydrogenase (ubiquinone) Fe-S protein/flavoprotein complex, mitochondria (M00143)
Succinate dehydrogenase (ubiquinone) (M00148)
Citrate cycle, first carbon oxidation, oxaloacetate => 2-oxoglutarate (M00010)
Citrate cycle, second carbon oxidation, 2-oxoglutarate => oxaloacetate (M00011)
Glyoxylate cycle (M00012)
Glycolysis, core module involving three-carbon compounds (M00002)
Gluconeogenesis, oxaloacetate => fructose-6P (M00003)
Pentose phosphate pathway (Pentose phosphate cycle) (M00004)
PRPP biosynthesis, ribose-5P => PRPP (M00005)
Lysine biosynthesis, 2-oxoglutarate => 2-oxoadipate (M00433)
Pentose phosphate pathway, oxidative phase, glucose-6P => ribulose-5P (M00006)
Glycolysis (Embden-Meyerhof pathway), glucose => pyruvate (M00001)
Glutathione biosynthesis, glutamate => glutathione (M00118)
Fatty acid elongation in endoplasmic reticulum (M00415)
Pentose phosphate pathway, non-oxidative phase, fructose-6P => ribose-5P (M00007)
Citrate cycle (TCA cycle, Krebs cycle) (M00009)
Ergocalciferol biosynthesis, FPP => ergosterol/ergocalciferol (M00102)
Proline biosynthesis, glutamate => proline (M00015)
Methionine biosynthesis, aspartate => homoserine => methionine (M00017)
Threonine biosynthesis, aspartate => homoserine => threonine (M00018)
Biotin biosynthesis, pimeloyl-ACP/CoA => biotin (M00123)
C5 isoprenoid biosynthesis, mevalonate pathway (M00095)
Lycopene biosynthesis, geranylgeranyl-PP => lycopene (M00097)
Acylglycerol degradation (M00098)
Sphingosine biosynthesis (M00099)
Sphingosine degradation (M00100)
Assimilatory sulfate reduction, sulfate => H2S (M00176)
Glycine cleavage system (M00621)
Galactose degradation, Leloir pathway, galactose => alpha-D-glucose-1P (M00632)
Assimilatory nitrate reduction, nitrate => ammonia (M00531)
UDP-Gal biosynthesis, Gal => UDP-Gal (M00554)
N-glycosylation by oligosaccharyltransferase (M00072)
N-glycan precursor trimming (M00073)
Isoleucine biosynthesis, threonine => 2-oxobutanoate => isoleucine (M00570)
Leucine biosynthesis, 2-oxoisovalerate => 2-oxoisocaproate (M00432)
Fatty acid biosynthesis, initiation (M00082)
Fatty acid biosynthesis, elongation (M00083)
Pyruvate oxidation, pyruvate => acetyl-CoA (M00307)
Triacylglycerol biosynthesis (M00089)
Phosphatidylcholine (PC) biosynthesis, PE => PC (M00091)
Phosphatidylethanolamine (PE) biosynthesis, ethanolamine => PE (M00092)
Phosphatidylethanolamine (PE) biosynthesis, PA => PS => PE (M00093)
Ceramide biosynthesis (M00094)
Heme biosynthesis, animals and fungi, glycine => heme (M00868)
Arginine biosynthesis, ornithine => arginine (M00844)
Glycogen degradation, glycogen => glucose-6P (M00855)
Lipoic acid biosynthesis, eukaryotes, octanoyl-ACP => dihydrolipoyl-H (M00882)
UDP-GlcNAc biosynthesis, eukaryotes, Fru-6P => UDP-GlcNAc (M00892)
Pyrimidine deoxyribonucleotide biosynthesis, UDP => dTTP (M00938)
Pyridoxal phosphate biosynthesis, R5P + glyceraldehyde-3P + glutamine => pyridoxal-P (M00916)
Ergothioneine biosynthesis, fungi, histidine => ergothioneine (M01061)
UDP-Galf biosynthesis, UDP-Glc => UDP-Galf (M01004)
GDP-Man biosynthesis, Man => GDP-Man (M01015)
GDP-Man biosynthesis, Fru-6P => GDP-Man (M01000)
Neurosporaxanthin biosynthesis, fungi, lycopene => neurosporaxanthin (M01042)

[Related pathways]
Glycolysis / Gluconeogenesis; Citrate cycle (TCA cycle); Pentose phosphate pathway; Pentose and glucuronate interconversions; Fructose and mannose metabolism; Galactose metabolism; Ascorbate and aldarate metabolism; Fatty acid biosynthesis; Fatty acid elongation; Fatty acid degradation; Steroid biosynthesis; Ubiquinone and other terpenoid-quinone biosynthesis; Oxidative phosphorylation; Arginine biosynthesis; Purine metabolism; Caffeine metabolism; Pyrimidine metabolism; Alanine, aspartate and glutamate metabolism; Aflatoxin biosynthesis; Glycine, serine and threonine metabolism; Monobactam biosynthesis; Cysteine and methionine metabolism; Valine, leucine and isoleucine degradation; Valine, leucine and isoleucine biosynthesis; Lysine biosynthesis; Lysine degradation; Arginine and proline metabolism; Carbapenem biosynthesis; Histidine metabolism; Tyrosine metabolism; Phenylalanine metabolism; Tryptophan metabolism; Phenylalanine, tyrosine and tryptophan biosynthesis; beta-Alanine metabolism; Taurine and hypotaurine metabolism; Phosphonate and phosphinate metabolism; Selenocompound metabolism; Cyanoamino acid metabolism; D-Amino acid metabolism; Glutathione metabolism; Starch and sucrose metabolism; N-Glycan biosynthesis; Other glycan degradation; Various types of N-glycan biosynthesis; Other types of O-glycan biosynthesis; Mannose type O-glycan biosynthesis; Amino sugar and nucleotide sugar metabolism; Glycosaminoglycan degradation; Glycerolipid metabolism; Inositol phosphate metabolism; Glycosylphosphatidylinositol (GPI)-anchor biosynthesis; Glycerophospholipid metabolism; Ether lipid metabolism; Arachidonic acid metabolism; Linoleic acid metabolism; alpha-Linolenic acid metabolism; Sphingolipid metabolism; Glycosphingolipid biosynthesis - globo and isoglobo series; Glycosphingolipid biosynthesis - ganglio series; Pyruvate metabolism; Glyoxylate and dicarboxylate metabolism; Propanoate metabolism; Butanoate metabolism; C5-Branched dibasic acid metabolism; One carbon pool by folate; Methane metabolism; Carbon fixation by Calvin cycle; Thiamine metabolism; Riboflavin metabolism; Vitamin B6 metabolism; Nicotinate and nicotinamide metabolism; Pantothenate and CoA biosynthesis; Biotin metabolism; Lipoic acid metabolism; Folate biosynthesis; Atrazine degradation; Porphyrin metabolism; Terpenoid backbone biosynthesis; Diterpenoid biosynthesis; Carotenoid biosynthesis; Sesquiterpenoid and triterpenoid biosynthesis; Nitrogen metabolism; Sulfur metabolism; Biosynthesis of various plant secondary metabolites; Biosynthesis of unsaturated fatty acids
